One subsystem of Model Exported from COBRA Toolbox (hongzhonglu/yeast_GEM_multi_omics_analysis), a genome-scale metabolic model of Saccharomyces cerevisiae S288C: 6 reactions and 2 genes.

- CO2 + H2O <-> bicarbonate + H+ in the cytoplasm. bicarbonate formation, no gene assigned.
- CO2 + H2O <-> bicarbonate + H+ in the cytoplasm. bicarbonate formation, no gene assigned.
- CO2 + H2O <-> bicarbonate + H+ in the cytoplasm. bicarbonate formation, encoded by NCE103 [YNL036W].
- CO2 + H2O <-> bicarbonate + H+ in the cytoplasm. bicarbonate formation, no gene assigned.
- NADH + 2 oxygen + 2 nitric oxide -> H+ + NAD + 2 nitrate in the cytoplasm. nitric oxide, NADH2:oxygen oxidoreductase, encoded by YHB1 [YGR234W]. added after new annotation (PR #142) | MetaNetX ID curated (PR #220) | KEGG ID curated (PR #220)
- NADPH + 2 oxygen + 2 nitric oxide -> H+ + NADP(+) + 2 nitrate in the cytoplasm. nitric oxide, NADPH2:oxygen oxidoreductase, encoded by YHB1 [YGR234W]. added after new annotation (PR #142)

Genes: NCE103, YHB1

Subsystem: Nitrogen metabolism